Acarbose and validamycin biosynthesis - Lacinutrix sp. WUR7
KEGG pathway lacw00525
Organism: Lacinutrix sp. WUR7 (Prokaryotes > Bacteria > Bacteroidota > Lacinutrix)
Projected from a reference pathway through KEGG orthologs, so not all of it need apply to this organism.
Only part of this genome's gene assignments is listed here.
Class: Metabolism > Biosynthesis of other secondary metabolites

## Reactions
  D-Glucose 1-phosphate => dTDP-glucose. dTTP + D-Glucose 1-phosphate <=> Diphosphate + dTDP-glucose (R02328, EC 2.7.7.24). Catalysed by glucose-1-phosphate thymidylyltransferase: rfbA (FG167_05520).
  dTDP-glucose => dTDP-4-oxo-6-deoxy-D-glucose. dTDP-glucose <=> dTDP-4-oxo-6-deoxy-D-glucose + H2O (R06513, EC 4.2.1.46). Catalysed by dTDP-glucose 4,6-dehydratase: rfbB (FG167_05515).
